A KEGG organism pathway
Organism: Microbacterium sp. SGAir0570 (Prokaryotes > Bacteria > Actinomycetota > Microbacterium)
Projected from a reference pathway through KEGG orthologs, so not all of it need apply to this organism.

[Reactions]
- Geranylgeranyl diphosphate => Prephytoene diphosphate. 2 Geranylgeranyl diphosphate <=> Diphosphate + Prephytoene diphosphate (R02065, EC 2.5.1.32). Catalysed by 15-cis-phytoene synthase: C1N74_06910.
- Prephytoene diphosphate => 15-cis-Phytoene. Prephytoene diphosphate <=> Diphosphate + 15-cis-Phytoene (R04218, EC 2.5.1.32). Catalysed by 15-cis-phytoene synthase: C1N74_06910.
- Prephytoene diphosphate => 15-cis-Phytoene. Prephytoene diphosphate <=> all-trans-Phytoene + Diphosphate (R07270, EC 2.5.1.32). Catalysed by 15-cis-phytoene synthase: C1N74_06910.

The pathway described above: Carotenoid biosynthesis - Microbacterium sp. SGAir0570
KEGG pathway mics00906
Class: Metabolism > Metabolism of terpenoids and polyketides
